Galactose metabolism in Escherichia coli p0305293 15
Subsystem of AGORA2 Escherichia coli p0305293 15, a genome-scale metabolic model of Escherichia coli p0305293 15, version 2.01. It holds 11 reactions and 11 genes.

1. galactonate dehydratase, EC 4.2.1.6
   D-Galactonate → 2-Dehydro-3-deoxy-D-galactonate + H2O  (cytosol)
   Genes: ECP030529315_RS20355
   MetaNetX MNXR2500

2. 2-dehydro-3-deoxygalactonokinase, EC 2.7.1.58
   2-Dehydro-3-deoxy-D-galactonate + ATP → 2-Dehydro-3-deoxy-D-galactonate 6-phosphate + ADP + H+  (cytosol)
   Genes: ECP030529315_RS20365
   MetaNetX MNXR33792

3. 2-dehydro-3-deoxy-6-phosphogalactonate aldolase, EC 4.1.2.21
   2-Dehydro-3-deoxy-D-galactonate 6-phosphate ⇌ Glyceraldehyde 3-phosphate + Pyruvate  (cytosol)
   Genes: ECP030529315_RS20360
   MetaNetX MNXR55208

4. Tagatose-bisphosphate aldolase, EC 4.1.2.40
   D-Tagatose 1,6-biphosphate ⇌ Dihydroxyacetone phosphate + Glyceraldehyde 3-phosphate  (cytosol)
   Genes: ECP030529315_RS17550
   MetaNetX MNXR51075

5. Galactitol-1-phosphate dehydrogenase, EC 1.1.1.251
   Galactitol 1-phosphate + NAD+ ⇌ H+ + NADH + D-Tagatose 6-phosphate  (cytosol)
   Genes: ECP030529315_RS11235
   MetaNetX MNXR2713

6. b-galactosidase, EC 3.2.1.23
   H2O + Lactose → D-Galactose + D-glucose  (cytosol)
   Genes: ECP030529315_RS01590
   MetaNetX MNXR93705

7. Galactokinase, EC 2.7.1.6
   ATP + D-Galactose → ADP + D-galactopyranose 1-phosphate + H+  (cytosol)
   Genes: ECP030529315_RS03355
   MetaNetX MNXR32659

8. Galactose-1-Phosphate Uridylyltransferase, EC 2.7.7.10, 2.7.7.64
   D-galactopyranose 1-phosphate + H+ + UTP ⇌ Diphosphate + UDP-D-galactose(2-)  (cytosol)
   Genes: ECP030529315_RS03360
   Rhea 14212; KEGG R00502; MetaNetX MNXR100014

9. UDPglucose 4-Epimerase, EC 5.1.3.2
   UDPglucose ⇌ UDP-D-galactose(2-)  (cytosol)
   Genes: ECP030529315_RS03365
   KEGG R00291; MetaNetX MNXR105057

10. UDPglucose-Hexose-1-Phosphate Uridylyltransferase, EC 2.7.7.12
   D-galactopyranose 1-phosphate + UDPglucose ⇌ D-Glucose 1-phosphate + UDP-D-galactose(2-)  (cytosol)
   KEGG R00955; MetaNetX MNXR105090

11. UTP-Glucose-1-Phosphate Uridylyltransferase, EC 2.7.7.9
   D-Glucose 1-phosphate + H+ + UTP ⇌ Diphosphate + UDPglucose  (cytosol)
   Genes: ECP030529315_RS10995 or ECP030529315_RS06605
   MetaNetX MNXR69105